A KEGG organism pathway
Organism: Rouxiella sp. WC2420 (Prokaryotes > Bacteria > Enterobacteria > Rouxiella)
Derived from the reference map by orthology, which does not show that the pathway is active here.
Only part of this genome's gene assignments is listed here.

[Reaction sequence 1 (genes listed for only part of it)]
(1) alpha-D-Glucose => alpha-D-Glucose 6-phosphate. ATP + alpha-D-Glucose <=> ADP + alpha-D-Glucose 6-phosphate (R01786, EC 2.7.1.2). Catalysed by glucokinase: glk (AB3G37_06550).
(2) alpha-D-Glucose 6-phosphate <=> D-Fructose 6-phosphate (R13199, EC 5.3.1.9). Catalysed by glucose-6-phosphate isomerase: pgi (AB3G37_22625).
(3) D-Fructose 6-phosphate => D-Fructose 1,6-bisphosphate. ATP + D-Fructose 6-phosphate <=> ADP + D-Fructose 1,6-bisphosphate (R00756, EC 2.7.1.11). Catalysed by 6-phosphofructokinase 1: pfkA (AB3G37_23655).
(4) D-Fructose 1,6-bisphosphate <=> Glycerone phosphate + D-Glyceraldehyde 3-phosphate (R01068, EC 4.1.2.13). Catalysed by fructose-bisphosphate aldolase, class II: fbaA (AB3G37_03760).
(5) Glycerone phosphate <=> D-Glyceraldehyde 3-phosphate. Reaction R01015.
(6) D-Glyceraldehyde 3-phosphate <=> 3-Phospho-D-glyceroyl phosphate. D-Glyceraldehyde 3-phosphate + Orthophosphate + NAD+ <=> 3-Phospho-D-glyceroyl phosphate + NADH + H+ (R01061, EC 1.2.1.12). Catalysed by glyceraldehyde 3-phosphate dehydrogenase (phosphorylating): gapA (AB3G37_13035).
(7) 3-Phospho-D-glyceroyl phosphate <=> 3-Phospho-D-glycerate. ATP + 3-Phospho-D-glycerate <=> ADP + 3-Phospho-D-glyceroyl phosphate (R01512, EC 2.7.2.3). Catalysed by phosphoglycerate kinase: pgk (AB3G37_03755).
(8) 3-Phospho-D-glycerate <=> 2-Phospho-D-glycerate. 2-Phospho-D-glycerate <=> 3-Phospho-D-glycerate (R01518, EC 5.4.2.11). Catalysed by 2,3-bisphosphoglycerate-dependent phosphoglycerate mutase: gpmA (AB3G37_18455); 2,3-bisphosphoglycerate-dependent phosphoglycerate mutase: gpmB (AB3G37_21465).
(9) 2-Phospho-D-glycerate <=> Phosphoenolpyruvate. 2-Phospho-D-glycerate <=> Phosphoenolpyruvate + H2O (R00658, EC 4.2.1.11). Catalysed by enolase 1/2/3: eno (AB3G37_20715).
(10) Phosphoenolpyruvate => Pyruvate. ATP + Pyruvate <=> ADP + Phosphoenolpyruvate (R00200, EC 2.7.1.40). Catalysed by pyruvate kinase: pyk (AB3G37_13730), pykF (AB3G37_15800).

[Reaction sequence 2]
(1) beta-D-Glucose 6-phosphate => D-Glucono-1,5-lactone 6-phosphate. beta-D-Glucose 6-phosphate + NADP+ <=> D-Glucono-1,5-lactone 6-phosphate + NADPH + H+ (R02736, EC 1.1.1.363, 1.1.1.49). Catalysed by glucose-6-phosphate 1-dehydrogenase: zwf (AB3G37_13715). Alternatively: beta-D-Glucose 6-phosphate + NAD+ <=> D-Glucono-1,5-lactone 6-phosphate + NADH + H+ (R10907, EC 1.1.1.363). Catalysed by glucose-6-phosphate 1-dehydrogenase: zwf.
(2) D-Glucono-1,5-lactone 6-phosphate => 6-Phospho-D-gluconate. D-Glucono-1,5-lactone 6-phosphate + H2O <=> 6-Phospho-D-gluconate (R02035, EC 3.1.1.31). Catalysed by 6-phosphogluconolactonase: pgl (AB3G37_13710).
(3) 6-Phospho-D-gluconate => D-Ribulose 5-phosphate. 6-Phospho-D-gluconate + NADP+ <=> D-Ribulose 5-phosphate + CO2 + NADPH + H+ (R01528, EC 1.1.1.44). Catalysed by 6-phosphogluconate dehydrogenase: gndA (AB3G37_10310). Alternatively: 6-Phospho-D-gluconate + NAD+ <=> D-Ribulose 5-phosphate + CO2 + NADH + H+ (R10221, EC 1.1.1.343). Catalysed by 6-phosphogluconate dehydrogenase: gndA.

[Reaction sequence 3]
(1) 2-Oxoglutarate + Enzyme N6-(lipoyl)lysine => [Dihydrolipoyllysine-residue succinyltransferase] S-succinyldihydrolipoyllysine. 2-Oxoglutarate + Thiamin diphosphate <=> 3-Carboxy-1-hydroxypropyl-ThPP + CO2 (R00621, EC 1.2.4.2). Catalysed by 2-oxoglutarate dehydrogenase E1 component: sucA (AB3G37_18620). Then: 3-Carboxy-1-hydroxypropyl-ThPP + Enzyme N6-(lipoyl)lysine <=> [Dihydrolipoyllysine-residue succinyltransferase] S-succinyldihydrolipoyllysine + Thiamin diphosphate (R03316, EC 1.2.4.2). Catalysed by 2-oxoglutarate dehydrogenase E1 component: sucA. Alternatively: 2-Oxoglutarate + Enzyme N6-(lipoyl)lysine <=> [Dihydrolipoyllysine-residue succinyltransferase] S-succinyldihydrolipoyllysine + CO2 (R01700, EC 1.2.4.2). Catalysed by 2-oxoglutarate dehydrogenase E1 component: sucA.
(2) [Dihydrolipoyllysine-residue succinyltransferase] S-succinyldihydrolipoyllysine => Succinyl-CoA + Enzyme N6-(dihydrolipoyl)lysine. Succinyl-CoA + Enzyme N6-(dihydrolipoyl)lysine <=> CoA + [Dihydrolipoyllysine-residue succinyltransferase] S-succinyldihydrolipoyllysine (R02570, EC 2.3.1.61). Catalysed by 2-oxoglutarate dehydrogenase E2 component (dihydrolipoamide succinyltransferase): odhB (AB3G37_18615).
(3) Enzyme N6-(dihydrolipoyl)lysine => Enzyme N6-(lipoyl)lysine. Enzyme N6-(dihydrolipoyl)lysine + NAD+ <=> Enzyme N6-(lipoyl)lysine + NADH + H+ (R07618, EC 1.8.1.4). Catalysed by dihydrolipoyl dehydrogenase: lpdA (AB3G37_21000).
(4) Succinyl-CoA <=> Succinate. ATP + Succinate + CoA <=> ADP + Orthophosphate + Succinyl-CoA (R00405, EC 6.2.1.5). Catalysed by succinyl-CoA synthetase alpha subunit: sucD (AB3G37_18605); succinyl-CoA synthetase beta subunit: sucC (AB3G37_18610).
(5) Succinate <=> Fumarate. Quinone + Succinate <=> Hydroquinone + Fumarate (R02164, EC 1.3.5.1). Catalysed by succinate dehydrogenase flavoprotein subunit: sdhA (AB3G37_18630); succinate dehydrogenase cytochrome b subunit: sdhC (AB3G37_18640); succinate dehydrogenase membrane anchor subunit: sdhD (AB3G37_18635).
(6) Fumarate <=> (S)-Malate. (S)-Malate <=> Fumarate + H2O (R01082, EC 4.2.1.2). Catalysed by fumarate hydratase, class II: fumC (AB3G37_11445).
(7) (S)-Malate <=> Oxaloacetate. (S)-Malate + NAD+ <=> Oxaloacetate + NADH + H+ (R00342, EC 1.1.1.37). Catalysed by malate dehydrogenase: mdh (AB3G37_02750).

[Reaction sequence 4 (genes listed for only part of it)]
(1) Oxaloacetate + Acetyl-CoA <=> Citrate. Reaction R00351.
(2) Citrate => Isocitrate. Citrate <=> cis-Aconitate + H2O (R01325, EC 4.2.1.3). Catalysed by aconitate hydratase 2 / 2-methylisocitrate dehydratase: acnB (AB3G37_20990). Then: Isocitrate <=> cis-Aconitate + H2O (R01900, EC 4.2.1.3). Catalysed by aconitate hydratase 2 / 2-methylisocitrate dehydratase: acnB. Alternatively: Citrate <=> Isocitrate (R01324, EC 4.2.1.3). Catalysed by aconitate hydratase 2 / 2-methylisocitrate dehydratase: acnB.
(3) Isocitrate => 2-Oxoglutarate. Isocitrate + NADP+ <=> Oxalosuccinate + NADPH + H+ (R01899, EC 1.1.1.42). Catalysed by isocitrate dehydrogenase: icd (AB3G37_16575). Then: Oxalosuccinate <=> 2-Oxoglutarate + CO2 (R00268, EC 1.1.1.42). Catalysed by isocitrate dehydrogenase: icd. Alternatively: Isocitrate + NADP+ <=> 2-Oxoglutarate + CO2 + NADPH + H+ (R00267, EC 1.1.1.42). Catalysed by isocitrate dehydrogenase: icd.

[Reaction sequence 5]
(1) Acetyl-CoA <=> Acetyl phosphate. Acetyl-CoA + Orthophosphate <=> CoA + Acetyl phosphate (R00230, EC 2.3.1.8). Catalysed by phosphate acetyltransferase: pta (AB3G37_06940).
(2) Acetyl phosphate <=> Acetate. ATP + Acetate <=> ADP + Acetyl phosphate (R00315, EC 2.7.2.1). Catalysed by acetate kinase: ackA (AB3G37_06945).

[Reaction sequence 6 (genes listed for only part of it)]
(1) beta-D-Glucose 6-phosphate => D-Glucono-1,5-lactone 6-phosphate. Reaction R02736 (zwf), as in step 1 of reaction sequence 2. Alternatively: Reaction R10907 (zwf), as in step 1 of reaction sequence 2.
(2) D-Glucono-1,5-lactone 6-phosphate => 6-Phospho-D-gluconate. Reaction R02035 (pgl), as in step 2 of reaction sequence 2.
(3) 6-Phospho-D-gluconate => D-Ribulose 5-phosphate. Reaction R01528 (gndA), as in step 3 of reaction sequence 2. Alternatively: Reaction R10221 (gndA), as in step 3 of reaction sequence 2.
(4) D-Ribulose 5-phosphate <=> D-Xylulose 5-phosphate. Reaction R01529.
(5) From the product of step 3: D-Ribulose 5-phosphate <=> D-Ribose 5-phosphate. D-Ribose 5-phosphate <=> D-Ribulose 5-phosphate (R01056, EC 5.3.1.6). Catalysed by ribose 5-phosphate isomerase A: rpiA (AB3G37_03820); ribose 5-phosphate isomerase B: rpiB (AB3G37_06245).
(6) D-Ribose 5-phosphate + D-Xylulose 5-phosphate <=> Sedoheptulose 7-phosphate + D-Glyceraldehyde 3-phosphate. Reaction R01641.
(7) Sedoheptulose 7-phosphate + D-Glyceraldehyde 3-phosphate <=> D-Erythrose 4-phosphate + D-Fructose 6-phosphate (R08575, EC 2.2.1.2). Catalysed by transaldolase: tal (AB3G37_06240), tal (AB3G37_21410).
(8) D-Erythrose 4-phosphate + D-Xylulose 5-phosphate <=> D-Fructose 6-phosphate + D-Glyceraldehyde 3-phosphate. Reaction R01067.
(9) D-Fructose 6-phosphate <=> alpha-D-Glucose 6-phosphate. Reaction R13199 (pgi), as in step 2 of reaction sequence 1.
(10) alpha-D-Glucose 6-phosphate <=> beta-D-Glucose 6-phosphate (R02739, EC 5.3.1.9). Catalysed by glucose-6-phosphate isomerase: pgi.

[Reaction sequence 7 (genes listed for only part of it)]
(1) CO2 + D-Ribulose 1,5-bisphosphate => 3-Phospho-D-glycerate. Reaction R00024.
(2) 3-Phospho-D-glycerate <=> 3-Phospho-D-glyceroyl phosphate. Reaction R01512 (pgk), as in step 7 of reaction sequence 1.
(3) 3-Phospho-D-glyceroyl phosphate <=> D-Glyceraldehyde 3-phosphate. Reaction R01061 (gapA), as in step 6 of reaction sequence 1.
(4) D-Glyceraldehyde 3-phosphate <=> Glycerone phosphate. Reaction R01015.
(5) D-Glyceraldehyde 3-phosphate + Glycerone phosphate <=> D-Fructose 1,6-bisphosphate. Reaction R01068 (fbaA), as in step 4 of reaction sequence 1.
(6) D-Fructose 1,6-bisphosphate => D-Fructose 6-phosphate. D-Fructose 1,6-bisphosphate + H2O <=> D-Fructose 6-phosphate + Orthophosphate (R00762, EC 3.1.3.11). Catalysed by fructose-1,6-bisphosphatase II: glpX (AB3G37_23630); fructose-1,6-bisphosphatase I: fbp (AB3G37_02730).
(7) D-Fructose 6-phosphate + D-Glyceraldehyde 3-phosphate <=> D-Erythrose 4-phosphate + D-Xylulose 5-phosphate. Reaction R01067.
(8) D-Erythrose 4-phosphate + Glycerone phosphate => Sedoheptulose 1,7-bisphosphate. Sedoheptulose 1,7-bisphosphate <=> Glycerone phosphate + D-Erythrose 4-phosphate (R01829, EC 4.1.2.13). Catalysed by fructose-bisphosphate aldolase, class II: fbaA.
(9) From the product of step 7: D-Erythrose 4-phosphate + D-Fructose 6-phosphate <=> Sedoheptulose 7-phosphate + D-Glyceraldehyde 3-phosphate. Reaction R08575 (tal), as in step 7 of reaction sequence 6.
(10) From the product of step 8: Sedoheptulose 1,7-bisphosphate => Sedoheptulose 7-phosphate. Reaction R01845.
(11) Sedoheptulose 7-phosphate + D-Glyceraldehyde 3-phosphate <=> D-Ribose 5-phosphate + D-Xylulose 5-phosphate. Reaction R01641.
(12) D-Ribose 5-phosphate <=> D-Ribulose 5-phosphate. Reaction R01056 (rpiA, rpiB), as in step 5 of reaction sequence 6.
(13) From the product of step 11: D-Xylulose 5-phosphate <=> D-Ribulose 5-phosphate. Reaction R01529.
(14) D-Ribulose 5-phosphate => D-Ribulose 1,5-bisphosphate. Reaction R01523.

[Reaction sequence 8 (genes listed for only part of it)]
(1) Glycine + Lipoylprotein => [Protein]-S8-aminomethyldihydrolipoyllysine + CO2. Reaction R03425.
(2) [Protein]-S8-aminomethyldihydrolipoyllysine + Tetrahydrofolate <=> Dihydrolipoylprotein + 5,10-Methylenetetrahydrofolate + Ammonia (R04125, EC 2.1.2.10). Catalysed by glycine cleavage system T protein (aminomethyltransferase): gcvT (AB3G37_03865).
(3) Dihydrolipoylprotein => Lipoylprotein. Dihydrolipoylprotein + NAD+ <=> Lipoylprotein + NADH + H+ (R03815, EC 1.8.1.4). Catalysed by dihydrolipoyl dehydrogenase: lpdA.
(4) From the substrate of step 2: Glycine + Tetrahydrofolate => Ammonia + 5,10-Methylenetetrahydrofolate. Glycine + Tetrahydrofolate + NAD+ <=> 5,10-Methylenetetrahydrofolate + Ammonia + CO2 + NADH + H+ (R01221, EC 1.4.1.27). Catalysed by dihydrolipoyl dehydrogenase: lpdA; glycine cleavage system T protein (aminomethyltransferase): gcvT; glycine cleavage system H protein: gcvH (AB3G37_03870).

[Reaction sequence 9 (genes listed for only part of it)]
(1) Phosphoenolpyruvate => Oxaloacetate. Orthophosphate + Oxaloacetate <=> H2O + Phosphoenolpyruvate + CO2 (R00345, EC 4.1.1.31). Catalysed by phosphoenolpyruvate carboxylase: ppc (AB3G37_23555).
(2) Oxaloacetate <=> L-Aspartate. Reaction R00355.
(3) L-Aspartate <=> Oxaloacetate. Reaction R00355.
(4) Oxaloacetate => Phosphoenolpyruvate. ATP + Oxaloacetate <=> ADP + Phosphoenolpyruvate + CO2 (R00341, EC 4.1.1.49). Catalysed by phosphoenolpyruvate carboxykinase (ATP): pckA (AB3G37_01440).

[Further reactions]
  Acetyl-CoA => Malonyl-CoA. ATP + Acetyl-CoA + HCO3- <=> ADP + Orthophosphate + Malonyl-CoA (R00742, EC 6.4.1.2). Catalysed by acetyl-CoA carboxylase, biotin carboxylase subunit: accC (AB3G37_22285); acetyl-CoA carboxylase carboxyl transferase subunit beta: accD (AB3G37_06835); acetyl-CoA carboxylase biotin carboxyl carrier protein: accB (AB3G37_22280).
  3-Hydroxypropionyl-CoA => Propenoyl-CoA. 3-Hydroxypropionyl-CoA <=> Propenoyl-CoA + H2O (R03045, EC 4.2.1.17). Catalysed by 3-hydroxyacyl-CoA dehydrogenase / enoyl-CoA hydratase / 3-hydroxybutyryl-CoA epimerase: fadJ (AB3G37_06725); 3-hydroxyacyl-CoA dehydrogenase / enoyl-CoA hydratase / 3-hydroxybutyryl-CoA epimerase / enoyl-CoA isomerase: fadB (AB3G37_22940).
  Crotonoyl-CoA <=> (S)-3-Hydroxybutanoyl-CoA. (S)-3-Hydroxybutanoyl-CoA <=> Crotonoyl-CoA + H2O (R03026, EC 4.2.1.17). Catalysed by 3-hydroxyacyl-CoA dehydrogenase / enoyl-CoA hydratase / 3-hydroxybutyryl-CoA epimerase: fadJ; 3-hydroxyacyl-CoA dehydrogenase / enoyl-CoA hydratase / 3-hydroxybutyryl-CoA epimerase / enoyl-CoA isomerase: fadB.
  (S)-3-Hydroxybutanoyl-CoA <=> Acetoacetyl-CoA. (S)-3-Hydroxybutanoyl-CoA + NAD+ <=> Acetoacetyl-CoA + NADH + H+ (R01975, EC 1.1.1.35). Catalysed by 3-hydroxyacyl-CoA dehydrogenase / enoyl-CoA hydratase / 3-hydroxybutyryl-CoA epimerase: fadJ; 3-hydroxyacyl-CoA dehydrogenase / enoyl-CoA hydratase / 3-hydroxybutyryl-CoA epimerase / enoyl-CoA isomerase: fadB.
  Hydrogen peroxide => Oxygen. 2 Hydrogen peroxide <=> Oxygen + 2 H2O (R00009, EC 1.11.1.6). Catalysed by catalase: katE (AB3G37_05700).
  Glycine => L-Serine. 5,10-Methylenetetrahydrofolate + Glycine + H2O <=> Tetrahydrofolate + L-Serine (R00945, EC 2.1.2.1). Catalysed by glycine hydroxymethyltransferase: glyA (AB3G37_05570).
  Acetate => Acetyl-CoA. ATP + Acetate + CoA <=> AMP + Diphosphate + Acetyl-CoA (R00235, EC 6.2.1.1). Catalysed by acetyl-CoA synthetase: acs (AB3G37_02050).
  10-Formyltetrahydrofolate => 5,10-Methenyltetrahydrofolate. 5,10-Methenyltetrahydrofolate + H2O <=> 10-Formyltetrahydrofolate + H+ (R01655, EC 3.5.4.9). Catalysed by methylenetetrahydrofolate dehydrogenase (NADP+) / methenyltetrahydrofolate cyclohydrolase: folD (AB3G37_19205).
  5,10-Methenyltetrahydrofolate => 5,10-Methylenetetrahydrofolate. 5,10-Methylenetetrahydrofolate + NADP+ <=> 5,10-Methenyltetrahydrofolate + NADPH (R01220, EC 1.5.1.5). Catalysed by methylenetetrahydrofolate dehydrogenase (NADP+) / methenyltetrahydrofolate cyclohydrolase: folD.
  5,10-Methylenetetrahydrofolate => 5-Methyltetrahydrofolate. 5-Methyltetrahydrofolate + NAD+ <=> 5,10-Methylenetetrahydrofolate + NADH + H+ (R07168, EC 1.5.1.54). Catalysed by methylenetetrahydrofolate reductase (NADH): metF (AB3G37_23560).
  D-arabino-Hex-3-ulose 6-phosphate <=> D-Fructose 6-phosphate (R05339, EC 5.3.1.27). Catalysed by 6-phospho-3-hexuloisomerase: hxlB (AB3G37_14145).
  3-Phosphonooxypyruvate => O-Phospho-L-serine. O-Phospho-L-serine + 2-Oxoglutarate <=> 3-Phosphonooxypyruvate + L-Glutamate (R04173, EC 2.6.1.52). Catalysed by phosphoserine aminotransferase: serC (AB3G37_17505).
  L-Serine => O-Acetyl-L-serine. L-Serine + Acetyl-CoA <=> O-Acetyl-L-serine + CoA (R00586, EC 2.3.1.30). Catalysed by serine O-acetyltransferase: cysE (AB3G37_23680).
  D-Ribose 5-phosphate <=> 5-Phospho-alpha-D-ribose 1-diphosphate. ATP + D-Ribose 5-phosphate <=> AMP + 5-Phospho-alpha-D-ribose 1-diphosphate (R01049, EC 2.7.6.1). Catalysed by ribose-phosphate pyrophosphokinase: AB3G37_14045.
  (Z)-But-2-ene-1,2,3-tricarboxylate <=> (2S,3R)-3-Hydroxybutane-1,2,3-tricarboxylate. (2S,3R)-3-Hydroxybutane-1,2,3-tricarboxylate <=> (Z)-But-2-ene-1,2,3-tricarboxylate + H2O (R04425, EC 4.2.1.99). Catalysed by aconitate hydratase 2 / 2-methylisocitrate dehydratase: acnB.
  Isocitrate => Glyoxylate. Isocitrate <=> Succinate + Glyoxylate (R00479, EC 4.1.3.1). Catalysed by isocitrate/methylisocitrate lyase: aceA (AB3G37_22695).
  Pyruvate => Acetyl-CoA. Pyruvate + CoA + NAD+ <=> Acetyl-CoA + CO2 + NADH + H+ (R00209, EC 1.2.1.104). Catalysed by pyruvate dehydrogenase E1 component: aceE (AB3G37_21010); dihydrolipoyl dehydrogenase: lpdA; pyruvate dehydrogenase E2 component (dihydrolipoyllysine-residue acetyltransferase): aceF (AB3G37_21005).
  2-Oxoglutarate => Succinyl-CoA. 2-Oxoglutarate + CoA + NAD+ <=> Succinyl-CoA + CO2 + NADH + H+ (R08549, EC 1.2.1.105). Catalysed by 2-oxoglutarate dehydrogenase E1 component: sucA; dihydrolipoyl dehydrogenase: lpdA; 2-oxoglutarate dehydrogenase E2 component (dihydrolipoamide succinyltransferase): odhB.
  alpha-D-Glucose 6-phosphate <=> beta-D-Fructose 6-phosphate (R02740, EC 5.3.1.9). Catalysed by glucose-6-phosphate isomerase: pgi.
  Formaldehyde => Formate. S-Formylglutathione + H2O <=> Formate + Glutathione (R00527, EC 3.1.2.12). Catalysed by S-formylglutathione hydrolase: fghA (AB3G37_17715).
  Links beta-D-Glucose and D-Glucono-1,5-lactone. beta-D-Glucose + NAD+ <=> D-Glucono-1,5-lactone + NADH + H+ (R01520, EC 1.1.1.47). Catalysed by glucose 1-dehydrogenase: AB3G37_19140.
  Links beta-D-Glucose and D-Glucono-1,5-lactone. beta-D-Glucose + NADP+ <=> D-Glucono-1,5-lactone + NADPH + H+ (R01521, EC 1.1.1.47). Catalysed by glucose 1-dehydrogenase: AB3G37_19140.

Name of this pathway: Carbon metabolism - Rouxiella sp. WC2420
KEGG pathway rou01200
Class: Pathway map

[Modules complete in this genome]
  Cysteine biosynthesis, serine => cysteine (M00021)
  Citrate cycle, first carbon oxidation, oxaloacetate => 2-oxoglutarate (M00010)
  Citrate cycle, second carbon oxidation, 2-oxoglutarate => oxaloacetate (M00011)
  Glyoxylate cycle (M00012)
  Glycolysis, core module involving three-carbon compounds (M00002)
  PRPP biosynthesis, ribose-5P => PRPP (M00005)
  Pentose phosphate pathway, oxidative phase, glucose-6P => ribulose-5P (M00006)
  Glycolysis (Embden-Meyerhof pathway), glucose => pyruvate (M00001)
  Pentose phosphate pathway, non-oxidative phase, fructose-6P => ribose-5P (M00007)
  Phosphate acetyltransferase-acetate kinase pathway, acetyl-CoA => acetate (M00579)
  CAM (Crassulacean acid metabolism), dark (M00168)
  Pyruvate oxidation, pyruvate => acetyl-CoA (M00307)
